Path2Models BMID000000140542: Reactions with no subsystem (part 1 of 6)
Organism: Bacillus atrophaeus (strain 1942)
791 reactions and 502 genes.

1. Cystathionine L-homocysteine-lyase (deaminating), EC 4.4.1.8
   H2O + cystathionine ⇌ homocysteine zwitterion + NH4(+) + pyruvate  (intracellular)
   Genes: BATR1942_03610 or BATR1942_11340 or BATR1942_13565

2. MNXR2930_i, EC 2.1.1.10
   H(+) + 2 L-methionine zwitterion ⇌ S-methyl-L-methionine zwitterion + homocysteine zwitterion  (intracellular)
   Genes: MetaCyc_GHTA_650_MONOMER or MetaCyc_GHTA_4013_MONOMER

3. L-glutamate:ferredoxin oxidoreductase (deaminating), EC 1.4.7.1
   3 H(+) + NH4(+) + 2 reduced ferredoxin + 2-oxoglutarate ⇌ 2 oxidized ferredoxin + H2O + L-glutamate  (intracellular)
   Genes: MetaCyc_GHTA_1481_MONOMER

4. hydrogen:ferredoxin oxidoreductase, EC 1.12.7.2, 1.12.99.-
   2 H(+) + reduced ferredoxin ⇌ oxidized ferredoxin + H2  (intracellular)

5. R09094
   H(+) + formate ⇌ CO(2) + H2  (intracellular)
   Genes: BATR1942_03730 or BATR1942_11325

6. 3-methyl-2-oxobutanoate:[dihydrolipoyllysine-residue (2-methylpropanoyl)transferase] lipoyllysine 2-oxidoreductase (decarboxylating, acceptor-2-methylpropanoylating), EC 1.2.4.4
   H(+) + 3-methyl-2-oxobutanoate + Enzyme N6-(lipoyl)lysine ⇌ CO(2) + [Dihydrolipoyllysine-residue (2-methylpropanoyl)transferase] S-(2-methylpropanoyl)dihydrolipoyllysine  (intracellular)
   Genes: BATR1942_10325 or BATR1942_10330

7. (S)-3-Methyl-2-oxopentanoate:[dihydrolipoyllysine-residue (2-methylpropanoyl)transferase] lipoyllysine 2-oxidoreductase (decarboxylating, acceptor-2-methylpropanoylating), EC 1.2.4.4
   H(+) + (S)-3-methyl-2-oxovalerate + Enzyme N6-(lipoyl)lysine ⇌ CO(2) + [Dihydrolipoyllysine-residue (2-methylpropanoyl)transferase] S-(2-methylbutanoyl)dihydrolipoyllysine  (intracellular)
   Genes: BATR1942_10325 or BATR1942_10330

8. 4-methyl-2-oxopentanoate:[dihydrolipoyllysine-residue (2-methylpropanoyl)transferase] lipoyllysine 2-oxidoreductase (decarboxylating, acceptor-2-methylpropanoylating), EC 1.2.4.4
   H(+) + 4-methyl-2-oxopentanoate + Enzyme N6-(lipoyl)lysine ⇌ CO(2) + [Dihydrolipoyllysine-residue (2-methylpropanoyl)transferase] S-(3-methylbutanoyl)dihydrolipoyllysine  (intracellular)
   Genes: BATR1942_10325 or BATR1942_10330

9. pyruvate:NAD+ 2-oxidoreductase (CoA-acetylating), EC 1.2.1.-, 1.2.1.51, 1.2.4.1, 1.8.1.4, 2.3.1.12
   CoA + pyruvate + NAD(+) ⇌ NADH(2-) + CO(2) + acetyl-CoA(4-)  (intracellular)
   Genes: BATR1942_01640 or BATR1942_01645 or BATR1942_01650 or BATR1942_01655 or BATR1942_05060 or BATR1942_05065 or BATR1942_05070 or BATR1942_05075 or BATR1942_10335 or MetaCyc_GHTA_1034_MONOMER

10. Acetyl-CoA:carbon-dioxide ligase (ADP-forming), EC 6.4.1.2
   acetyl-CoA(4-) + Carboxybiotin-carboxyl-carrier protein ⇌ malonyl-CoA(5-) + Holo-[carboxylase]  (intracellular)
   Genes: BATR1942_07170 or BATR1942_07175 or BATR1942_10485 or BATR1942_10490 or BATR1942_12385 or BATR1942_12390

11. biotin-carboxyl-carrier-protein:carbon-dioxide ligase (ADP-forming), EC 6.3.4.14
   ATP + bicarbonate + Holo-[carboxylase] ⇌ Carboxybiotin-carboxyl-carrier protein + ADP + phosphate  (intracellular)
   Genes: BATR1942_07175 or BATR1942_10485 or BATR1942_07170 or BATR1942_10490 or BATR1942_12385 or BATR1942_12390

12. MNXR19372_i, EC 2.3.1.128
   CoA + a ribosomal protein-N-acetyl-L-alanine ⇌ acetyl-CoA(4-) + a ribosomal protein-L-alanine  (intracellular)
   Genes: MetaCyc_GHTA_103_MONOMER

13. MNXR20296_i, EC 2.3.1.57
   H(+) + CoA + Aliphatic-N-Acetyl-Diamines ⇌ an aliphatic α,ω-diamine + acetyl-CoA(4-)  (intracellular)
   Genes: MetaCyc_GHTA_1375_MONOMER or MetaCyc_GHTA_3056_MONOMER

14. MNXR4886_i, EC 2.3.1.57
   H(+) + CoA + N(1)-acetylspermidine ⇌ spermidine(3+) + acetyl-CoA(4-)  (intracellular)

15. MNXR61995_i, EC 2.3.1.16
   CoA + 3-oxo-fatty acyl-CoA(4-) ⇌ acetyl-CoA(4-) + a 2,3,4-saturated fatty acyl CoA  (intracellular)
   Genes: MetaCyc_GHTA_2886_MONOMER

16. MNXR61847_i, EC 2.8.3.8
   acetate + a 2,3,4-saturated fatty acyl CoA ⇌ acetyl-CoA(4-) + fatty acid anion  (intracellular)
   Genes: MetaCyc_GHTA_1718_MONOMER

17. aldehyde:NADP+ oxidoreductase, EC 1.2.1.4, 1.2.1.5
   H2O + aldehyde + NADP(+) ⇌ 2 H(+) + NADPH + fatty acid anion  (intracellular)
   Genes: MetaCyc_GHTA_257_MONOMER or MetaCyc_GHTA_1666_MONOMER or MetaCyc_GHTA_3392_MONOMER or MetaCyc_GHTA_3604_MONOMER

18. Carboxylic-ester hydrolase, EC 3.1.1.1
   H(+) + fatty acid anion + a primary alcohol ⇌ carboxylic ester + H2O  (intracellular)
   Genes: MetaCyc_GHTA_1353_MONOMER or MetaCyc_GHTA_2525_MONOMER or MetaCyc_GHTA_2974_MONOMER

19. Acyl phosphate phosphohydrolase, EC 3.6.1.7
   H(+) + fatty acid anion + phosphate ⇌ acyl monophosphate + H2O  (intracellular)
   Genes: MetaCyc_GHTA_289_MONOMER

20. Acyl-CoA hydrolase, EC 3.1.2.18, 3.1.2.19, 3.1.2.20
   H2O + acyl-CoA ⇌ H(+) + CoA + fatty acid anion  (intracellular)
   Genes: MetaCyc_GHTA_1430_MONOMER

21. acetyl-CoA:acetoin O-acetyltransferase, EC 2.3.1.190
   H(+) + NADH(2-) + acetyl-CoA(4-) + acetaldehyde ⇌ CoA + acetoin + NAD(+)  (intracellular)
   Genes: MetaCyc_GHTA_332_MONOMER or MetaCyc_GHTA_333_MONOMER

22. 2-Propyn-1-al:NAD+ oxidoreductase, EC 1.2.1.3
   H2O + prop-2-ynal + NAD(+) ⇌ 2 H(+) + NADH(2-) + propynoate  (intracellular)
   Genes: BATR1942_01265 or BATR1942_08325 or BATR1942_16875 or BATR1942_19880

23. 2-Oxoglutarate dehydrogenase complex, EC 1.2.1.52, 1.2.4.2, 1.8.1.4, 2.3.1.61
   CoA + 2-oxoglutarate + NAD(+) ⇌ NADH(2-) + CO(2) + succinyl-CoA(5-)  (intracellular)
   Genes: BATR1942_01655 or BATR1942_05075 or BATR1942_08350 or BATR1942_08355 or BATR1942_10335

24. 2-oxoglutarate:[dihydrolipoyllysine-residue succinyltransferase]-lipoyllysine 2-oxidoreductase (decarboxylating, acceptor-succinylating), EC 1.2.4.2
   2 H(+) + 2-oxoglutarate + Enzyme N6-(lipoyl)lysine ⇌ CO(2) + [Dihydrolipoyllysine-residue succinyltransferase] S-succinyldihydrolipoyllysine  (intracellular)
   Genes: BATR1942_01655 or BATR1942_05075 or BATR1942_08350 or BATR1942_08355 or BATR1942_10335

25. RXN-13158.c, EC 1.1.1.85
   NAD(+) + (2R,3S)-3-isopropylmalate(2-) ⇌ NADH(2-) + CO(2) + 4-methyl-2-oxopentanoate  (intracellular)
   Genes: BATR1942_11905 or MetaCyc_GHTA_2383_MONOMER

26. R03758, EC 1.1.1.103
   2 H(+) + L-2-amino-3-oxobutanoate ⇌ ammonioacetone + CO(2)  (intracellular)

27. MNXR64010_i, EC 2.3.1.179
   a cis,cis-delta11,29-C48:2-[acp] + a malonyl-[acp] ⇌ a cis,cis-delta13,31-3-oxo-C50:2-[acp] + CO(2) + holo-[acyl-carrier protein]  (intracellular)
   Genes: MetaCyc_GHTA_682_MONOMER

28. MNXR64011_i, EC 1.1.1.100
   H(+) + a cis,cis-delta13,31-3-oxo-C50:2-[acp] + NADPH ⇌ a cis,cis-delta13,31-3-hydroxy C50:2-[acp] + NADP(+)  (intracellular)
   Genes: MetaCyc_GHTA_193_MONOMER or MetaCyc_GHTA_1269_MONOMER or MetaCyc_GHTA_1630_MONOMER

29. 2-dehydro-D-gluconate:NADP+ 2-oxidoreductase, EC 1.1.1.274
   H(+) + NADPH + 2,5-didehydro-D-gluconate ⇌ NADP(+) + 2-dehydro-D-gluconate  (intracellular)
   Genes: MetaCyc_GHTA_2465_MONOMER

30. S-(hydroxymethyl)glutathione:NADP+ oxidoreductase, EC 1.1.1.284
   H(+) + NADPH + S-formylglutathionate(1-) ⇌ S-(hydroxymethyl)glutathione(1-) + NADP(+)  (intracellular)
   Genes: MetaCyc_GHTA_4114_MONOMER

31. MNXR36761_i, EC 1.14.13.-
   H2O + NADP(+) + 6-methoxy-2-octaprenylhydroquinone ⇌ H(+) + 2-methoxy-6-(all-trans-octaprenyl)phenol + dioxygen + NADPH  (intracellular)

32. MNXR62055_i, EC 1.14.-.-
   H2O + 3-demethylubiquinol-8 + an oxidized electron acceptor ⇌ 5-methoxy-2-methyl-3-octaprenylhydroquinone + AH2 + dioxygen  (intracellular)

33. MNXR36762_i, EC 2.1.1.201
   H(+) + 5-methoxy-2-methyl-3-octaprenylhydroquinone + S-adenosyl-L-homocysteine ⇌ S-adenosyl-L-methionine + 6-methoxy-2-octaprenylhydroquinone  (intracellular)
   Genes: MetaCyc_GHTA_1850_MONOMER

34. MNXR1632_i, EC 2.1.1.64
   H(+) + S-adenosyl-L-homocysteine + ubiquinol-8 ⇌ S-adenosyl-L-methionine + 3-demethylubiquinol-8  (intracellular)

35. S-adenosyl-L-methionine:fluoride adenosyltransferase, EC 2.5.1.63
   5'-deoxy-5'-fluoroadenosine + L-methionine zwitterion ⇌ S-adenosyl-L-methionine + fluoride  (intracellular)

36. MNXR49040_i, EC 2.8.1.6
   H(+) + biotin + 2 5'-deoxyadenosine + 2 L-methionine zwitterion + an unsulfurated sulfur acceptor ⇌ dethiobiotin(1-) + 2 S-adenosyl-L-methionine + S-sulfanyl-[acceptor]  (intracellular)
   Genes: MetaCyc_GHTA_2577_MONOMER

37. MNXR49860_i, EC 2.8.1.-
   H(+) + S-adenosyl-L-homocysteine + 5'-deoxyadenosine + L-methionine zwitterion + an unsulfurated sulfur acceptor + 2-methylthio-N-6-isopentyl adenosine-37 tRNA ⇌ 2 S-adenosyl-L-methionine + N-6-isopentyl adenosine-37 tRNA + S-sulfanyl-[acceptor]  (intracellular)
   Genes: MetaCyc_GHTA_1283_MONOMER

38. MNXR49618_i
   an L-cysteine desulfurase + S-sulfanyl-[acceptor] ⇌ an [L-cysteine desulfurase]-S-sulfanyl-L-cysteine + a sulfur acceptor  (intracellular)
   Genes: MetaCyc_GHTA_2509_MONOMER or MetaCyc_GHTA_2871_MONOMER or MetaCyc_GHTA_2343_MONOMER

39. MNXR22265_i
   AMP + an L-cysteine desulfurase + a thiocarboxy-adenylated-[ThiS-Protein] ⇌ an [L-cysteine desulfurase]-S-sulfanyl-L-cysteine + a carboxy-adenylated-[ThiS sulfur-carrier protein]  (intracellular)

40. MNXR22178_i, EC 2.8.1.11
   a carboxy-adenylated small subunit of molybdopterin synthase + an [L-cysteine desulfurase]-S-sulfanyl-L-cysteine ⇌ a thiocarboxylated small subunit of molybdopterin synthase + AMP + an L-cysteine desulfurase  (intracellular)

41. MNXR63500_i, EC 2.8.1.12
   2 a small subunit of molybdopterin synthase + molybdopterin(3-) ⇌ 2 a thiocarboxylated small subunit of molybdopterin synthase + precursor Z + H2O  (intracellular)
   Genes: MetaCyc_GHTA_1005_MONOMER

42. MNXR9544_i, EC 4.1.99.18
   diphosphate(3-) + precursor Z ⇌ GTP  (intracellular)
   Genes: MetaCyc_GHTA_3278_MONOMER

43. MNXR24160_i, EC 2.8.1.7
   L-cysteine zwitterion + an L-cysteine desulfurase ⇌ L-alanine zwitterion + an [L-cysteine desulfurase]-S-sulfanyl-L-cysteine  (intracellular)
   Genes: MetaCyc_GHTA_2509_MONOMER or MetaCyc_GHTA_2871_MONOMER or MetaCyc_GHTA_2343_MONOMER

44. MNXR49832_i, EC 2.8.1.7
   L-cysteine zwitterion + a [ThiI sulfur-carrier protein]-L-cysteine ⇌ a [ThiI sulfur-carrier protein]-S-sulfanylcysteine + L-alanine zwitterion  (intracellular)
   Genes: MetaCyc_GHTA_2509_MONOMER or MetaCyc_GHTA_2871_MONOMER or MetaCyc_GHTA_2343_MONOMER

45. MNXR24016_i
   a ThiI sulfur-carrier protein + AMP + a thiocarboxy-adenylated-[ThiS-Protein] ⇌ a [ThiI sulfur-carrier protein]-S-sulfanylcysteine + a carboxy-adenylated-[ThiS sulfur-carrier protein]  (intracellular)

46. MNXR24017_i, EC 2.7.7.73
   diphosphate(3-) + a carboxy-adenylated-[ThiS sulfur-carrier protein] ⇌ a ThiS sulfur-carrier protein + ATP  (intracellular)

47. MNXR24802_i, EC 2.8.1.10
   2-iminoacetate + 1-deoxy-D-xylulose 5-phosphate(2-) + a thiocarboxy-adenylated-[ThiS-Protein] ⇌ a ThiS sulfur-carrier protein + 2 H2O + (R,Z)- 2-(2-carboxy-4-methylthiazol-5(2H)-ylidene)ethyl phosphate  (intracellular)
   Genes: MetaCyc_GHTA_718_MONOMER

48. MNXR62641_i, EC 2.5.1.3
   2 H(+) + 2-Methyl-4-amino-5-hydroxymethylpyrimidine diphosphate + (R,Z)- 2-(2-carboxy-4-methylthiazol-5(2H)-ylidene)ethyl phosphate ⇌ diphosphate(3-) + CO(2) + thiamine(1+) monophosphate(2-)  (intracellular)
   Genes: MetaCyc_GHTA_3430_MONOMER

49. MNXR64076_i, EC 2.3.1.179
   a cis,cis-delta15,27-C46:2-[acp] + a malonyl-[acp] ⇌ a cis,cis-delta17,29-3-oxo-C48:2-[acp] + CO(2) + holo-[acyl-carrier protein]  (intracellular)
   Genes: MetaCyc_GHTA_682_MONOMER

50. MNXR64079_i, EC 1.1.1.100
   H(+) + a cis,cis-delta17,29-3-oxo-C48:2-[acp] + NADPH ⇌ a cis,cis-delta17,29-3-hydroxyC48:2-[acp] + NADP(+)  (intracellular)
   Genes: MetaCyc_GHTA_193_MONOMER or MetaCyc_GHTA_1269_MONOMER or MetaCyc_GHTA_1630_MONOMER

51. NADPH:acceptor oxidoreductase, EC 1.6.99.1, 1.6.99.6
   H(+) + NADPH + an oxidized electron acceptor ⇌ AH2 + NADP(+)  (intracellular)
   Genes: MetaCyc_GHTA_2044_MONOMER

52. succinate:acceptor oxidoreductase, EC 1.3.99.1
   AH2 + fumarate(2-) ⇌ succinate(2-) + an oxidized electron acceptor  (intracellular)
   Genes: BATR1942_11980 or BATR1942_11985 or BATR1942_11990 or MetaCyc_GHTA_2401_MONOMER or MetaCyc_GHTA_2399_MONOMER or MetaCyc_GHTA_2400_MONOMER

53. donor:hydrogen-peroxide oxidoreductase, EC 1.11.1.16, 1.11.1.21, 1.11.1.7
   2 H2O + an oxidized electron acceptor ⇌ hydrogen peroxide + AH2  (intracellular)
   Genes: MetaCyc_GHTA_422_MONOMER or MetaCyc_GHTA_3472_MONOMER or MetaCyc_GHTA_3524_MONOMER

54. MNXR62777_i, EC 1.3.99.-
   H(+) + AH2 + N-methylmyosmine ⇌ (S)-nicotine + an oxidized electron acceptor  (intracellular)

55. MNXR62780_i
   H2O + an oxidized electron acceptor + 4-oxo-4-(pyridin-3-yl)butanoate ⇌ AH2 + 4-(6-hydroxypyridin-3-yl)-4-oxobutanoate  (intracellular)

56. MNXR63289_i
   H(+) + 2-acetyllactate + an oxidized electron acceptor ⇌ CO(2) + butane-2,3-dione + AH2  (intracellular)

57. MNXR62000_i
   pyruvate + AH2 ⇌ (S)-lactate + an oxidized electron acceptor  (intracellular)

58. MNXR57578_i, EC 4.1.99.19
   2 H(+) + 2-iminoacetate + 5'-deoxyadenosine + L-methionine zwitterion + 4-methylphenol + an oxidized electron acceptor ⇌ S-adenosyl-L-methionine + AH2 + L-tyrosine zwitterion  (intracellular)

59. AMP,sulfite:acceptor oxidoreductase (adenosine-5'-phosphosulfate-forming), EC 1.8.99.2
   2 H(+) + AMP + HSO(3)(-) + an oxidized electron acceptor ⇌ AH2 + adenosine 5'-phosphosulfate  (intracellular)
   Genes: MetaCyc_GHTA_642_MONOMER

60. MNXR62680_i, EC 1.3.99.-
   AH2 + (2E)-3-[(3aS,4S,5R,7aS)-5-hydroxy-7a-methyl-1-oxo-octahydro-1H-inden-4-yl]prop-2-enoyl-CoA ⇌ 5-hydroxy-3-[(3aS,4S,5R,7aS)-7a-methyl-1,5-dioxo-octahydro-1H-inden-4-yl]propanoyl-CoA + an oxidized electron acceptor  (intracellular)

61. MNXR22342_i, EC 1.1.1.145
   H(+) + NADPH + 3-[(3aS,4S,7aS)-7a-methyl-1,5-dioxo-octahydro-1H-inden-4-yl]propanoyl-CoA ⇌ 5-hydroxy-3-[(3aS,4S,5R,7aS)-7a-methyl-1,5-dioxo-octahydro-1H-inden-4-yl]propanoyl-CoA + NADP(+)  (intracellular)

62. reduced-riboflavin:NADP+ oxidoreductase, EC 1.5.1.30, 1.5.1.41
   2 H(+) + riboflavin + NADPH ⇌ H(+) + reduced riboflavin + NADP(+)  (intracellular)
   Genes: MetaCyc_GHTA_302_MONOMER

63. MNXR61626_i, EC 1.1.1.157
   H(+) + NADPH + acetoacetyl-CoA ⇌ (S)-3-hydroxybutanoyl-CoA(4-) + NADP(+)  (intracellular)
   Genes: MetaCyc_GHTA_2078_MONOMER

64. MNXR62429_i, EC 1.1.1.35
   H(+) + NADH(2-) + acetoacetyl-CoA ⇌ (S)-3-hydroxybutanoyl-CoA(4-) + NAD(+)  (intracellular)
   Genes: MetaCyc_GHTA_2887_MONOMER

65. L-Histidinol:NAD+ oxidoreductase, EC 1.1.1.23
   3 H(+) + 2 NADH(2-) + L-histidine zwitterion ⇌ L-histidinol(1+) + H2O + 2 NAD(+)  (intracellular)
   Genes: BATR1942_15360 or MetaCyc_GHTA_3089_MONOMER

66. MNXR20330_i, EC 1.3.1.9
   H(+) + NADH(2-) + a trans-2-enoyl-[acyl-carrier protein] ⇌ a 2,3,4-saturated fatty acyl-[acp] + NAD(+)  (intracellular)
   Genes: MetaCyc_GHTA_721_MONOMER

67. MNXR63931_i, EC 2.3.1.51
   a 1,2-diacylglycerol-3-phosphate + holo-[acyl-carrier protein] ⇌ 1-acyl-sn-glycerol 3-phosphate + a 2,3,4-saturated fatty acyl-[acp]  (intracellular)

68. acyl-ACP:1-acyl-sn-glycerol-3-phosphate 2-O-acyltransferase, EC 2.3.1.51
   a 1,2-diacylglycerol-3-phosphate + holo-[acyl-carrier protein] ⇌ 1-acyl-sn-glycerol 3-phosphate + acyl-[acyl-carrier protein]  (intracellular)
   Genes: MetaCyc_GHTA_500_MONOMER

69. acyl-ACP:sn-glycerol-3-phosphate 1-O-acyltransferase, EC 2.3.1.15
   sn-glycerol 3-phosphate(2-) + acyl-[acyl-carrier protein] ⇌ 1-acyl-sn-glycerol 3-phosphate + holo-[acyl-carrier protein]  (intracellular)
   Genes: MetaCyc_GHTA_1169_MONOMER or MetaCyc_GHTA_1433_MONOMER

70. MNXR62017_i, EC 2.3.1.39
   H(+) + holo-[acyl-carrier protein] + malonyl-CoA ⇌ CoA + a malonyl-[acp]  (intracellular)
   Genes: MetaCyc_GHTA_1170_MONOMER or MetaCyc_GHTA_1490_MONOMER

71. MNXR64048_i, EC 2.3.1.179
   a cis,cis-delta5,23-C42:2-[acp] + a malonyl-[acp] ⇌ a cis,cis-delta7,25-3-oxo-C44:2-[acp] + CO(2) + holo-[acyl-carrier protein]  (intracellular)
   Genes: MetaCyc_GHTA_682_MONOMER

72. MNXR64056_i, EC 1.1.1.100
   H(+) + a cis,cis-delta7,25-3-oxo-C44:2-[acp] + NADPH ⇌ a cis,cis-delta7,25-3-hydroxyC44:2-[acp] + NADP(+)  (intracellular)
   Genes: MetaCyc_GHTA_193_MONOMER or MetaCyc_GHTA_1269_MONOMER or MetaCyc_GHTA_1630_MONOMER

73. MNXR23883_i, EC 1.3.1.39
   H(+) + NADPH + a trans hexadecenoyl-[acp] ⇌ a palmitoyl-[acp] + NADP(+)  (intracellular)

74. MNXR37887_i, EC 3.1.2.14
   H2O + a palmitoyl-[acp] ⇌ H(+) + palmitate + holo-[acyl-carrier protein]  (intracellular)

75. MNXR64088_i, EC 2.3.1.179
   a cis,cis-delta5,17-C36:2-[acp] + a malonyl-[acp] ⇌ a cis,cis-delta7,19-3-oxo-C38:2-[acp] + CO(2) + holo-[acyl-carrier protein]  (intracellular)
   Genes: MetaCyc_GHTA_682_MONOMER

76. MNXR64040_i, EC 1.1.1.100
   H(+) + a cis,cis-delta7,19-3-oxo-C38:2-[acp] + NADPH ⇌ a cis,cis-delta7,19-3-hydroxyC38:2-[acp] + NADP(+)  (intracellular)
   Genes: MetaCyc_GHTA_193_MONOMER or MetaCyc_GHTA_1269_MONOMER or MetaCyc_GHTA_1630_MONOMER

77. MNXR23880_i, EC 1.3.1.39
   H(+) + NADPH + a trans tetradec-2-enoyl-[acp] ⇌ NADP(+) + a myristoyl-[acp]  (intracellular)

78. MNXR23953_i, EC 1.3.1.9
   H(+) + NADH(2-) + a trans tetradec-2-enoyl-[acp] ⇌ a myristoyl-[acp] + NAD(+)  (intracellular)

79. MNXR37885_i, EC 2.3.1.41
   CO(2) + a 3-oxo-palmitoyl-[acp] + holo-[acyl-carrier protein] ⇌ a myristoyl-[acp] + a malonyl-[acp]  (intracellular)

80. MNXR63797_i, EC 2.3.1.41
   H(+) + a myristoyl-[acp] + malonyl-CoA ⇌ CoA + CO(2) + a 3-oxo-palmitoyl-[acp]  (intracellular)
   Genes: MetaCyc_GHTA_192_MONOMER

81. MNXR23882_i, EC 1.1.1.100
   H(+) + NADPH + a 3-oxo-palmitoyl-[acp] ⇌ an (R)-3-hydroxypalmitoyl-[acp] + NADP(+)  (intracellular)
   Genes: MetaCyc_GHTA_193_MONOMER

82. MNXR20008_i, EC 4.2.1.59
   H2O + a trans hexadecenoyl-[acp] ⇌ an (R)-3-hydroxypalmitoyl-[acp]  (intracellular)

83. MNXR23876_i, EC 1.3.1.39
   H(+) + NADPH + a trans dodec-2-enoyl-[acp] ⇌ NADP(+) + a dodecanoyl-[acp]  (intracellular)

84. MNXR23952_i, EC 1.3.1.9
   H(+) + NADH(2-) + a trans dodec-2-enoyl-[acp] ⇌ a dodecanoyl-[acp] + NAD(+)  (intracellular)

85. MNXR63796_i, EC 2.3.1.41
   H(+) + a dodecanoyl-[acp] + malonyl-CoA ⇌ CoA + CO(2) + a 3-oxo-myristoyl-[acp]  (intracellular)
   Genes: MetaCyc_GHTA_192_MONOMER

86. MNXR37884_i, EC 2.3.1.41
   CO(2) + a 3-oxo-myristoyl-[acp] + holo-[acyl-carrier protein] ⇌ a dodecanoyl-[acp] + a malonyl-[acp]  (intracellular)

87. MNXR64071_i, EC 2.3.1.179
   a malonyl-[acp] + a cis,cis-delta19-37-C56:2-[acp] ⇌ a cis,cis-delta21,39-3-oxo-C58:2-[acp] + CO(2) + holo-[acyl-carrier protein]  (intracellular)
   Genes: MetaCyc_GHTA_682_MONOMER

88. MNXR64074_i, EC 1.1.1.100
   H(+) + a cis,cis-delta21,39-3-oxo-C58:2-[acp] + NADPH ⇌ a cis,cis-delta21,39-3-hydroxyC58:2-[acp] + NADP(+)  (intracellular)
   Genes: MetaCyc_GHTA_193_MONOMER or MetaCyc_GHTA_1269_MONOMER or MetaCyc_GHTA_1630_MONOMER

89. 3-succinoylsemialdehyde-pyridine dehydrogenase, EC 1.2.1.83
   2 H(+) + NADPH + 4-oxo-4-(pyridin-3-yl)butanoate ⇌ 4-oxo-4-(pyridin-3-yl)butanal + H2O + NADP(+)  (intracellular)

90. pesudooxynicotine oxidase, EC 1.4.3.24
   H2O + dioxygen + pseudooxynicotine ⇌ 4-oxo-4-(pyridin-3-yl)butanal + hydrogen peroxide + methylammonium  (intracellular)

91. MNXR23872_i, EC 1.3.1.39
   H(+) + NADPH + a trans-Δ2-decenoyl-[acp] ⇌ NADP(+) + a decanoyl-[acp]  (intracellular)

92. MNXR63795_i, EC 2.3.1.41
   H(+) + a decanoyl-[acp] + malonyl-CoA ⇌ CoA + CO(2) + a 3-oxo-dodecanoyl-[acp]  (intracellular)
   Genes: MetaCyc_GHTA_192_MONOMER

93. MNXR37883_i, EC 2.3.1.41
   CO(2) + a 3-oxo-dodecanoyl-[acp] + holo-[acyl-carrier protein] ⇌ a decanoyl-[acp] + a malonyl-[acp]  (intracellular)

94. MNXR23951_i, EC 1.3.1.9
   H(+) + NADH(2-) + a trans-Δ2-decenoyl-[acp] ⇌ a decanoyl-[acp] + NAD(+)  (intracellular)
   Genes: MetaCyc_GHTA_721_MONOMER

95. Dihydrolipoamide:NAD+ oxidoreductase, EC 1.8.1.4
   H(+) + NADH(2-) + lipoamide ⇌ (R)-dihydrolipoamide + NAD(+)  (intracellular)
   Genes: MetaCyc_GHTA_335_MONOMER or MetaCyc_GHTA_1036_MONOMER or MetaCyc_GHTA_2068_MONOMER

96. MNXR23934_i, EC 1.3.1.9
   H(+) + NADH(2-) + a trans-octadec-2-enoyl-[acp] ⇌ a stearoyl-[acp] + NAD(+)  (intracellular)

97. RXN3O-5293
   a stearoyl-[acp] + NADP(+) ⇌ a trans-octadec-2-enoyl-[acp] + NADPH + H(+)  (intracellular)
   Genes: MetaCyc_GHTA_383_MONOMER

98. MNXR23933_i, EC 4.2.1.59
   a trans-octadec-2-enoyl-[acp] + H2O ⇌ a (R)-3-hydroxystearoyl-[acp]  (intracellular)

99. MNXR23932_i, EC 1.1.1.100
   H(+) + a 3-oxo-stearoyl-[acp] + NADPH ⇌ a (R)-3-hydroxystearoyl-[acp] + NADP(+)  (intracellular)
   Genes: MetaCyc_GHTA_1269_MONOMER or MetaCyc_GHTA_1630_MONOMER

100. MNXR23869_i, EC 1.3.1.39
   H(+) + NADPH + a trans oct-2-enoyl-[acp] ⇌ NADP(+) + an octanoyl-[acp]  (intracellular)

101. MNXR63794_i, EC 2.3.1.41
   H(+) + an octanoyl-[acp] + malonyl-CoA ⇌ CoA + CO(2) + a 3-oxo-decanoyl-[acp]  (intracellular)
   Genes: MetaCyc_GHTA_192_MONOMER

102. MNXR37882_i, EC 2.3.1.41
   CO(2) + a 3-oxo-decanoyl-[acp] + holo-[acyl-carrier protein] ⇌ an octanoyl-[acp] + a malonyl-[acp]  (intracellular)

103. MNXR63989_i, EC 2.3.1.181
   an octanoyl-[acp] + lipoylprotein ⇌ a [lipoyl-carrier protein] N6-octanoyl-L-lysine + holo-[acyl-carrier protein]  (intracellular)

104. MNXR63990_i, EC 2.8.1.8
   2 5'-deoxyadenosine + 2 L-methionine zwitterion + a [lipoyl-carrier protein] N6-lipoyl-L-lysine ⇌ 2 S-adenosyl-L-methionine + a [lipoyl-carrier protein] N6-octanoyl-L-lysine + 2 hydrogen sulfide  (intracellular)
   Genes: MetaCyc_GHTA_2817_MONOMER

105. MNXR63877_i
   ATP + octanoate + lipoylprotein ⇌ diphosphate(3-) + AMP + a [lipoyl-carrier protein] N6-octanoyl-L-lysine  (intracellular)

106. MNXR2041_i, EC 6.2.1.2, 6.2.1.3
   diphosphate(3-) + AMP + octanoyl-CoA(4-) ⇌ CoA + ATP + octanoate  (intracellular)
   Genes: MetaCyc_GHTA_2411_MONOMER or MetaCyc_GHTA_2506_MONOMER or MetaCyc_GHTA_4204_MONOMER

107. MNXR20704_i, EC 1.2.1.3
   H2O + octanal + NAD(+) ⇌ 2 H(+) + NADH(2-) + octanoate  (intracellular)
   Genes: MetaCyc_GHTA_257_MONOMER or MetaCyc_GHTA_1666_MONOMER or MetaCyc_GHTA_3392_MONOMER or MetaCyc_GHTA_3604_MONOMER

108. MNXR22918_i, EC 1.8.1.4
   H(+) + NADH(2-) + an [apo BCAA dehydrogenase E2 protein] N6-lipoyl-L-lysine ⇌ an [apo BCAA dehydrogenase E2 protein] N6-dihydrolipoyl-L-lysine + NAD(+)  (intracellular)
   Genes: MetaCyc_GHTA_335_MONOMER or MetaCyc_GHTA_1036_MONOMER or MetaCyc_GHTA_2068_MONOMER

109. MNXR37192_i, EC 2.3.1.168
   2-methylbutanoyl-CoA + an [apo BCAA dehydrogenase E2 protein] N6-dihydrolipoyl-L-lysine ⇌ [lipoamide acyltransferase] N6-S-[2-methylbutanoyl]dihydrolipoyl-L-lysine + CoA  (intracellular)

110. MNXR20554_i, EC 1.2.4.4
   (S)-3-methyl-2-oxovalerate + an [apo BCAA dehydrogenase E2 protein] N6-lipoyl-L-lysine ⇌ [lipoamide acyltransferase] N6-S-[2-methylbutanoyl]dihydrolipoyl-L-lysine + CO(2)  (intracellular)
   Genes: MetaCyc_GHTA_334_MONOMER or MetaCyc_GHTA_1035_MONOMER or MetaCyc_GHTA_2065_MONOMER or MetaCyc_GHTA_2066_MONOMER or MetaCyc_GHTA_2067_MONOMER

111. MNXR64082_i, EC 2.3.1.179
   a cis,cis-delta11,29-3-oxo-C48:2-[acp] + CO(2) + holo-[acyl-carrier protein] ⇌ a cis,cis-delta9,27-C46:2-[acp] + a malonyl-[acp]  (intracellular)
   Genes: MetaCyc_GHTA_682_MONOMER

112. MNXR64069_i, EC 2.3.1.179
   a cis,cis-delta7,25-C44:2-[acp] + a malonyl-[acp] ⇌ a cis,cis-delta9,27-3-oxo-C46:2-[acp] + CO(2) + holo-[acyl-carrier protein]  (intracellular)
   Genes: MetaCyc_GHTA_682_MONOMER

113. MNXR64073_i, EC 1.1.1.100
   H(+) + a cis,cis-delta9,27-3-oxo-C46:2-[acp] + NADPH ⇌ a cis,cis-delta9,27-3-hydroxyC46:2-[acp] + NADP(+)  (intracellular)
   Genes: MetaCyc_GHTA_193_MONOMER or MetaCyc_GHTA_1269_MONOMER or MetaCyc_GHTA_1630_MONOMER

114. MNXR23866_i, EC 1.3.1.39
   H(+) + NADPH + a trans hex-2-enoyl-[acp] ⇌ NADP(+) + a hexanoyl-[acp]  (intracellular)

115. MNXR23949_i, EC 1.3.1.9
   H(+) + NADH(2-) + a trans hex-2-enoyl-[acp] ⇌ a hexanoyl-[acp] + NAD(+)  (intracellular)

116. MNXR63793_i, EC 2.3.1.41
   H(+) + a hexanoyl-[acp] + malonyl-CoA ⇌ CoA + CO(2) + a 3-oxo-octanoyl-[acp]  (intracellular)
   Genes: MetaCyc_GHTA_192_MONOMER

117. MNXR37881_i, EC 2.3.1.41
   CO(2) + a 3-oxo-octanoyl-[acp] + holo-[acyl-carrier protein] ⇌ a malonyl-[acp] + a hexanoyl-[acp]  (intracellular)

118. MNXR64016_i, EC 2.3.1.179
   a cis,cis-delta13,31-C50:2-[acp] + a malonyl-[acp] ⇌ a cis,cis-delta15,33-3-oxo-C52:2-[acp] + CO(2) + holo-[acyl-carrier protein]  (intracellular)
   Genes: MetaCyc_GHTA_682_MONOMER

119. MNXR64017_i, EC 1.1.1.100
   H(+) + a cis,cis-delta15,33-3-oxo-C52:2-[acp] + NADPH ⇌ a cis,cis-delta15,33-3-hydroxy C52:2-[acp] + NADP(+)  (intracellular)
   Genes: MetaCyc_GHTA_193_MONOMER or MetaCyc_GHTA_1269_MONOMER or MetaCyc_GHTA_1630_MONOMER

120. MNXR23862_i, EC 1.3.1.39
   H(+) + NADPH + a crotonyl-[acp] ⇌ NADP(+) + a butyryl-[acp]  (intracellular)

121. MNXR37880_i, EC 2.3.1.41
   CO(2) + a 3-oxo-hexanoyl-[acp] + holo-[acyl-carrier protein] ⇌ a butyryl-[acp] + a malonyl-[acp]  (intracellular)

122. MNXR63792_i, EC 2.3.1.41
   H(+) + a butyryl-[acp] + malonyl-CoA ⇌ CoA + CO(2) + a 3-oxo-hexanoyl-[acp]  (intracellular)
   Genes: MetaCyc_GHTA_192_MONOMER

123. MNXR23864_i, EC 1.1.1.100
   H(+) + NADPH + a 3-oxo-hexanoyl-[acp] ⇌ an (R)-3-hydroxyhexanoyl-[acp] + NADP(+)  (intracellular)
   Genes: MetaCyc_GHTA_1269_MONOMER or MetaCyc_GHTA_1630_MONOMER

124. MNXR23865_i, EC 4.2.1.59
   H2O + a trans hex-2-enoyl-[acp] ⇌ an (R)-3-hydroxyhexanoyl-[acp]  (intracellular)

125. MNXR63284_i, EC 1.1.1.36
   H(+) + NADPH + acetoacetyl-CoA ⇌ (R)-3-hydroxybutanoyl-CoA(4-) + NADP(+)  (intracellular)
   Genes: MetaCyc_GHTA_2078_MONOMER

126. MNXR62989_i, EC 1.1.1.100
   H(+) + NADPH + 3-oxo-docosapentaenoyl-CoA ⇌ NADP(+) + 3-hydroxy-docosapentaenoyl-CoA  (intracellular)
   Genes: MetaCyc_GHTA_193_MONOMER or MetaCyc_GHTA_1269_MONOMER or MetaCyc_GHTA_1630_MONOMER

127. MNXR23861_i, EC 1.1.1.100
   H(+) + NADPH + an acetoacetyl-[acp] ⇌ NADP(+) + a (R)-3-hydroxybutanoyl-[acp]  (intracellular)
   Genes: MetaCyc_GHTA_193_MONOMER or MetaCyc_GHTA_1269_MONOMER or MetaCyc_GHTA_1630_MONOMER